blankName (saracardoso/Metabolic_Models): Tyrosine metabolism
Organism: Homo sapiens
53 reactions and 40 genes.

- H+ + phenylalanine => CO2 + phenethylamine in the cytosol. MAR04681 (EC 4.1.1.28), encoded by DDC.
- H2O + O2 + phenethylamine => H+ + H2O2 + NH3 + phenylacetaldehyde in the cytosol. MAR04682 (EC 1.4.3.4, 1.4.3.21), encoded by AOC1 or MAOB or AOC3 or AOC2 or MAOA. Closed in the default model.
- H2O + NAD+ + phenylacetaldehyde => 2 H+ + NADH + phenylacetate in the cytosol. MAR04683 (EC 1.2.1.5, 1.2.1.39), encoded by ALDH3B1 or ALDH3A1 or ALDH3B2 or ALDH1A3. PMID 15230339. Closed in the default model.
- 2 H+ + NADPH + phenylacetate => H2O + NADP+ + phenylacetaldehyde in the cytosol. MAR04686 (EC 1.2.1.5), encoded by ALDH3B1 or ALDH3A1 or ALDH3B2 or ALDH1A3. PMID 17379813, 18621017. Closed in the default model.
- H+ + NADPH + O2 + phenethylamine => H2O + NADP+ + tyramine in the cytosol. Formation of Tyraminium, no gene assigned. PMID 23683503.
- PAPS + tyramine => H+ + PAP + tyramine-O-sulfate in the cytosol. MAR08535 (EC 2.8.2.1), encoded by SULT1A1 or SULT1A2 or SULT1A4 or SULT1A3. Closed in the default model.
- H+ + NADPH + O2 + tyramine => dopamine + H2O + NADP+ in the cytosol. Formation of Dopamine, no gene assigned. PMID 23683503. Closed in the default model.
- dopamine + PAPS => dopamine-3-O-sulfate + H+ + PAP in the cytosol. MAR07689 (EC 2.8.2.1), encoded by SULT1A1 or SULT1A2 or SULT1A4 or SULT1A3.
- dopamine + PAPS => H+ + PAP + Dopamine 4-O-Sulphate in the cytosol. Dopamine 4-O-Sulfotransferase (EC 2.8.2.1), encoded by SULT1A1 or SULT1A3. PMID 23683503.
- dopamine + UDP-glucuronate => H+ + UDP + Dopamine-4-O-Glucuronide in the cytosol. Dopamine 4-O-Glucuronidation (EC 2.4.1.17), encoded by (CHPF and CHSY1) or CSGALNACT1 or CSGALNACT2 or CHSY3. PMID 19116261.
- dopamine + UDP-glucuronate => H+ + UDP + Dopamine-3-O-Glucuronide in the cytosol. Dopamine 3-O-Glucuronidation (EC 2.4.1.17), encoded by (CHPF and CHSY1) or CSGALNACT1 or CSGALNACT2 or CHSY3. PMID 23683503.
- 2 dopamine + O2 => 2 dopamine-O-quinone + 2 H2O in the cytosol. Tyrosinase: Dopamine Oxidation (EC 1.14.18.1), encoded by TYR. PMID 10563835.
- cysteine + dopamine-O-quinone => 5-S-Cysteinyldopamine in the cytosol. Dopamine-O-Quinone Cysteine Addition, no gene assigned. PMID 9952424. Closed in the default model.
- homogentisate + NADPH + O2 => CO2 + gentisate aldehyde + H2O + NADP+ in the cytosol. MAR04702 (EC 4.1.1.-), no gene assigned.
- gentisate aldehyde + H2O + NAD+ => 2,5-dihydroxybenzoate + 2 H+ + NADH in the cytosol. MAR04703 (EC 1.2.1.29), encoded by AOX1. PMID 11569919, 16143537. Closed in the default model.
- gentisate aldehyde + H2O + O2 => 2,5-dihydroxybenzoate + H+ + H2O2 in the cytosol. MAR04704 (EC 1.2.3.1), encoded by AOX1. PMID 11569919, 16143537.
- H+ + NADPH + O2 => H2O2 + NADP+ in the cytosol. MAR07701 (EC 1.11.1.-, 1.6.3.1), encoded by DUOX1 or DUOX2. Closed in the default model.
- noradrenaline + PAPS => H+ + norepinephrine sulfate + PAP in the cytosol. MAR08094, encoded by SULT1A3.
- H2O + methylamine + O2 => formaldehyde + H+ + H2O2 + NH3 in the cytosol. MAR08529 (EC 1.4.3.6, 1.4.3.21, 1.4.3.22), encoded by AOC1 or AOC3 or AOC2. Closed in the default model.
- formaldehyde + GSH <=> hydroxymethylglutathione in the cytosol. MAR03935 (EC 4.4.1.22), encoded by HMGCL.
- formaldehyde + GSH + NAD+ <=> formylglutathione + H+ + NADH in the cytosol. MAR08530 (EC 1.1.1.1), encoded by ADHFE1 or ADH6 or ADH1A or ADH7 or ADH1B or ADH5 or ADH4 or ADH1C.
- PAPS + triiodothyronine => 3,5,3-triiodothyronine-4-sulfate + H+ + PAP in the cytosol. MAR08534 (EC 2.8.2.1), encoded by SULT1A1 or SULT1A2 or SULT1A4 or SULT1A3. Closed in the default model.
- O2 + tetrahydrobiopterin + tyrosine => 4alpha-hydroxytetrahydrobiopterin + L-dopa in the cytosol. MAR08537 (EC 1.14.16.2), encoded by TH. Closed in the default model.
- 2 L-dopa + O2 => 2 H2O + 2 L-dopaquinone in the cytosol. MAR08542 (EC 1.14.18.1), encoded by TYR.
- O2 + 2 tyrosine => 2 L-dopa in the cytosol. MAR08541 (EC 1.14.18.1), encoded by TYR. Closed in the default model.
- H2O + methylamine + O2 => formaldehyde + H2O2 + NH4+ in the cytosol. Methylamine Oxidase (EC 1.4.3.6), encoded by AOC1 or AOC3 or AOC2. PMID 11136547, 14715500, 9131641. Closed in the default model.
- acetyl-CoA + tyrosine => CoA + H+ + N-Acetyl-Tyrosine in the mitochondria. Acetylation of Tyrosine (EC 2.3.1.1), no gene assigned. PMID 7705801, 2507878, 11005799. Closed in the default model.
- fumarylacetoacetate + H+ + NADH => NAD+ + Succinyl-Acetoacetate in the cytosol. Alternative Route for Formation of Succinylacetone, from Fumarylacetoacetate, no gene assigned. PMID 270706, 8790725, 12052898, 16448836, 7246125, 8776026.
- H+ + Succinyl-Acetoacetate => CO2 + Succinylacetone in the cytosol. Alternative Route for Formation of Succinylacetone, from Succinyl-Acetoacetate, no gene assigned. PMID 270706, 8790725, 12052898, 16448836, 7246125, 8776026.
- 4-maleylacetoacetate + H+ + NADH => NAD+ + Succinyl-Acetoacetate in the cytosol. Alternative Route for Formation of Succinylacetone, from Maleylacetoacetate, no gene assigned. PMID 270706, 8790725, 12052898, 16448836, 7246125, 8776026. Closed in the default model.
- 3-O-methyldopa + AKG => glutamate + Vanilpyruvic Acid in the cytosol. Formation of Vanilpyruvic Acid from Vanilalanine (EC 2.6.1.2), encoded by GPT2 or GPT. Closed in the default model.
- H+ + NADH + Vanilpyruvic Acid => NAD+ + Vanil-Lactate in the cytosol. Formation of Vanil-Lactate, no gene assigned. Closed in the default model.
- acetyl-CoA + 3-O-methyldopa => CoA + H+ + N-Acetylvanilalanine in the mitochondria. Acetylation of 3-Methoxy-Tyrosine, no gene assigned. Closed in the default model.
- 3,4-dihydroxyphenylacetaldehyde + H+ + NADPH => NADP+ + 3,4-Dihydroxyphenylethanol in the cytosol. 3, 4-Dihydroxyphenylethanol:NADP+ Reductase (EC 1.1.1.2), encoded by AKR1A1. PMID 10797558.
- H2O + 5-S-glutathionyl-L-dopa <=> glutamate + 5-S-Cysteinylglycine Dopa in the extracellular. Gamma-Glutamyltransferase (EC 2.3.2.2), encoded by GGT5. PMID 9195564.
- H2O + 5-S-Cysteinylglycine Dopa => glycine + 5-S-cysteinyldopa in the extracellular. Cysteinylglycine Dipeptidase, no gene assigned. PMID 9195564. Closed in the default model.
- H2O + NAD+ + phenylacetaldehyde => 2 H+ + NADH + phenylacetate in the mitochondria. MAR04685 (EC 1.2.1.5, 1.2.1.39), encoded by ALDH3B1 or ALDH3A1 or ALDH3B2 or ALDH1A3. PMID 15230339. Closed in the default model.
- 2 H+ + NADPH + phenylacetate => H2O + NADP+ + phenylacetaldehyde in the mitochondria. MAR04687 (EC 1.2.1.5), encoded by ALDH3B1 or ALDH3A1 or ALDH3B2 or ALDH1A3. PMID 17379813, 18621017. Closed in the default model.
- 2 H+ + H2O2 + 2 iodide => 2 H2O + iodine in the cytosol. MAR06988 (EC 1.11.1.8), encoded by TPO.
- 3-iodo-L-tyrosine + iodine => 3,5-diiodo-L-tyrosine + H+ + iodide in the cytosol. MAR08543 (EC 1.11.1.8), encoded by TPO.
- iodine + tyrosine => 3-iodo-L-tyrosine + H+ + iodide in the cytosol. MAR08544 (EC 1.11.1.8), encoded by TPO.
- 2 2-carboxy-2,3-dihydro-5,6-dihydroxyindole + O2 => 2 H2O + 2 L-dopachrome in the cytosol. MAR08533 (EC 1.14.18.1), encoded by TYR. Closed in the default model.
- H+ + L-dopachrome => CO2 + 5,6-dihydroxyindole in the cytosol. MAR09733, no gene assigned. Closed in the default model.
- O2 + 2 5,6-dihydroxyindole => 2 H2O + 2 indole-5,6-quinone in the cytosol. MAR09734 (EC 1.14.18.1), encoded by TYR. Closed in the default model.
- 5,6-dihydroxyindole-2-carboxylate + O2 + indole-5,6-quinone => H2O + eumelanin in the cytosol. MAR08540, no gene assigned. Closed in the default model.
- H+ + L-dopachrome + NADH => 2-carboxy-2,3-dihydro-5,6-dihydroxyindole + NAD+ in the cytosol. RE3198C, no gene assigned. PMID 11744399. Closed in the default model.
- H+ + L-dopachrome => CO2 + dopaminochrome in the cytosol. L-Dopachrome Decarboxylation, no gene assigned. PMID 23683503. Closed in the default model.
- 2,3-Dihydro-1H-Indole-5,6-Dione <=> dopaminochrome in the cytosol. 2, 3-Dihydro-1H-Indole-5, 6-Dione Tautomerization, no gene assigned.
- 2 dopaminochrome + O2 => 2 H2O + 2 indole-5,6-quinone in the cytosol. Tyrosinase: 5, 6-Dihydroxyindole Oxygen Oxidoreductase (EC 1.14.18.1), encoded by TYR. PMID 24548101. Closed in the default model.
- leukoaminochrome + O2 => H2O2 + 2,3-Dihydro-1H-Indole-5,6-Dione in the cytosol. Leukoaminochrome Autoxidation, no gene assigned. PMID 22966478. Closed in the default model.
- H+ + NADPH + 2,3-Dihydro-1H-Indole-5,6-Dione => leukoaminochrome + NADP+ in the cytosol. Dt-Diaphorase: NADP Quinone Oxireductase, encoded by NQO1. PMID 22966478.
- H+ + NADH + 2,3-Dihydro-1H-Indole-5,6-Dione => leukoaminochrome + NAD+ in the cytosol. Dt-Diaphorase: NAD Quinone Oxireductase, encoded by NQO1. PMID 22966478.
- GSH + 2,3-Dihydro-1H-Indole-5,6-Dione => 4-S-Glutathionyl-5,6-Dihydroxyindoline in the cytosol. 2, 3-Dihydro-1H-Indole-5, 6-Dione Glutathione Conjugation (EC 2.5.1.18), encoded by GSTM2. PMID 24548101. Closed in the default model.

Genes: HMGCL, DDC, AOC1, MAOB, AOC3, AOC2, MAOA, ALDH3B1, ALDH3A1, ALDH3B2, ALDH1A3, AOX1, TPO, SULT1A1, SULT1A2, SULT1A4, SULT1A3, DUOX1, DUOX2, ADHFE1, ADH6, ADH1A, ADH7, ADH1B, ADH5, ADH4, ADH1C, TYR, TH, GPT2, GPT, CHPF, CHSY1, CSGALNACT1, CSGALNACT2, CHSY3, AKR1A1, GGT5, NQO1, GSTM2